Nucleotide Salvage Pathway in Clostridium sp. SS2/1
Subsystem of MegaModel for ASV00190;seqs=154591;samples=417 from 1 members (ModelSEED/MicrobiomeNotebooks), a genome-scale metabolic model of Clostridium sp. SS2/1. It holds 36 reactions and 29 genes.
The model file names no subsystems; reactions are grouped by the subsystem or pathway that their identifiers have in BiGG, VMH, KEGG or MetaCyc, so a group may be only a fragment of its pathway.

reaction | equation | compartment | EC | gene rule | PMID
ADK1: Adenylate Kinase | AMP + ATP <=> 2 ADP | cytosol | 2.7.4.3 | 411484.7.2096_17.peg | -
ADK3: Adentylate Kinase (GTP) | GTP + AMP <=> GDP + ADP | cytosol | 2.7.4.10, 2.7.4.4 | 411484.7.2096_17.peg | -
ADPRDP: ADPribose Diphosphatase | ADPribose + H2O => alpha-D-Ribose 5-phosphate + AMP + 2 H+ | cytosol | 3.6.1.13 | 411484.7.peg.2371 or 411484.7.peg.83 | -
CYTD: Cytidine Deaminase | Cytidine + H2O + H+ => Uridine + Ammonium | cytosol | 3.5.4.5 | 411484.7.peg.632 | -
PYNP2r: Pyrimidine-Nucleoside Phosphorylase (Uracil) | phosphate + Uridine <=> alpha-D-Ribose 1-phosphate + uracil | cytosol | 2.4.2.2, 2.4.2.3 | 411484.7.peg.1244 | -
PUNP1: Purine-Nucleoside Phosphorylase (Adenosine) | Adenosine + phosphate <=> Adenine + alpha-D-Ribose 1-phosphate | cytosol | 2.4.2.1 | 411484.7.peg.1990 or 411484.7.peg.777 | -
ADD: adenine deaminase | Adenine + H2O + H+ => Hypoxanthine + Ammonium | cytosol | 3.5.4.2 | 411484.7.peg.1266 | -
HXPRT: Hypoxanthine Phosphoribosyltransferase (Hypoxanthine) | Hypoxanthine + 5-Phospho-alpha-D-ribose 1-diphosphate => IMP + Diphosphate | cytosol | 2.4.2.8 | 411484.7.peg.2140 | -
PUNP5: Purine-Nucleoside Phosphorylase (Inosine) | Inosine + phosphate <=> Hypoxanthine + alpha-D-Ribose 1-phosphate | cytosol | 2.4.2.1, 2.4.2.15 | 411484.7.peg.1990 or 411484.7.peg.777 | -
PUNP6: Purine-Nucleoside Phosphorylase (Deoxyinosine) | Deoxyinosine + phosphate <=> 2-Deoxy-D-ribose 1-phosphate + Hypoxanthine | cytosol | 2.4.2.1, 2.4.2.4 | 411484.7.peg.1990 or 411484.7.peg.777 | -
DURIPP: Deoxyuridine Phosphorylase | Deoxyuridine + phosphate <=> 2-Deoxy-D-ribose 1-phosphate + uracil | cytosol | 2.4.2.1, 2.4.2.2, 2.4.2.3, 2.4.2.4 | 411484.7.peg.1244 or 411484.7.peg.1990 or 411484.7.peg.777 | -
PUNP2: Purine-Nucleoside Phosphorylase (Deoxyadenosine) | 2-deoxyadenosine + phosphate <=> 2-Deoxy-D-ribose 1-phosphate + Adenine | cytosol | 2.4.2.1 | 411484.7.peg.1990 or 411484.7.peg.777 | -
PUNP4: Purine-Nucleoside Phosphorylase (Deoxyguanosine) | Deoxyguanosine + phosphate <=> 2-Deoxy-D-ribose 1-phosphate + Guanine | cytosol | 2.4.2.1, 2.4.2.4 | 411484.7.peg.1990 or 411484.7.peg.777 | -
GUAPRT: Guanine Phosphoribosyltransferase | Guanine + 5-Phospho-alpha-D-ribose 1-diphosphate => GMP + Diphosphate | cytosol | 2.4.2.22, 2.4.2.7, 2.4.2.8 | 411484.7.peg.2140 | -
GK1: Guanylate Kinase (GMP:ATP) | GMP + ATP <=> ADP + GDP | cytosol | 2.7.4.8 | 411484.7.peg.2327 | -
PUNP3: Purine-Nucleoside Phosphorylase (Guanosine) | Guanosine + phosphate <=> Guanine + alpha-D-Ribose 1-phosphate | cytosol | 2.4.2.1, 2.4.2.15 | 411484.7.peg.1990 or 411484.7.peg.777 | -
PUNP7: Purine-Nucleoside Phosphorylase (Xanthosine) | xanthosine + phosphate <=> Xanthine + alpha-D-Ribose 1-phosphate | cytosol | 2.4.2.-, 2.4.2.1 | 411484.7.peg.1990 or 411484.7.peg.777 | -
XPPT: xanthine phosphoribosyltransferase | 5-Phospho-alpha-D-ribose 1-diphosphate + Xanthine => Diphosphate + Xanthosine 5-phosphate | cytosol | 2.4.2.22, 2.4.2.8 | 411484.7.1220.peg | -
URIK1: Uridine Kinase (ATP:Uridine) | ATP + Uridine => ADP + H+ + UMP | cytosol | 2.7.1.213, 2.7.1.48 | 411484.7.peg.2337 or 411484.7.peg.840 | -
UMPK: UMP Kinase | ATP + UMP <=> ADP + UDP | cytosol | 2.7.4.14, 2.7.4.22, 2.7.4.4 | 411484.7.peg.1561 | -
URIK2: uridine kinase (GTP:Uridine) | GTP + Uridine => GDP + H+ + UMP | cytosol | 2.7.1.48 | 411484.7.peg.2337 or 411484.7.peg.840 | -
CYTDK1: ATPcytidine 5-Phosphotransferase | ATP + Cytidine => ADP + CMP + H+ | cytosol | 2.7.1.213, 2.7.1.48 | 411484.7.peg.2337 or 411484.7.peg.840 | -
CYTDK2: cytidine kinase (GTP) | Cytidine + GTP => CMP + GDP + H+ | cytosol | 2.7.1.213, 2.7.1.48 | 411484.7.peg.2337 or 411484.7.peg.840 | -
CYTK1: Cytidylate Kinase (CMP) | ATP + CMP <=> ADP + CDP | cytosol | 2.7.4.14, 2.7.4.25 | 411484.7.peg.1201 or 411484.7.peg.1298 or 411484.7.peg.1544 or (411484.7.peg.1709 and 411484.7.peg.2219) or 411484.7.peg.2944 or 411484.7.peg.396 | -
CYTK2: Cytidylate Kinase (dCMP) | dCMP + ATP <=> ADP + dCDP | cytosol | 2.7.4.13, 2.7.4.14, 2.7.4.25 | 411484.7.peg.1201 or 411484.7.peg.1298 or 411484.7.peg.1544 or (411484.7.peg.1709 and 411484.7.peg.2219) or 411484.7.peg.2944 or 411484.7.peg.396 | -
DCYTD: Deoxycytidine Deaminase | Deoxycytidine + H2O + H+ => Deoxyuridine + Ammonium | cytosol | 3.5.4.5 | 411484.7.peg.632 | -
DGK1: Deoxyguanylate Kinase (dGMP:ATP) | dGMP + ATP <=> ADP + dGDP | cytosol | 2.7.4.12, 2.7.4.13, 2.7.4.8 | 411484.7.peg.2327 | -
NNATr: Nicotinate-Nucleotide Adenylyltransferase | ATP + H+ + Nicotinate D-ribonucleotide => Deamino-NAD+ + Diphosphate | cytosol | 2.7.7.1, 2.7.7.18 | 411484.7.573.peg | -
RNTR1: ribonucleoside-triphosphate reductase (ATP) | ATP + Reduced thioredoxin => dATP + H2O + Oxidized thioredoxin | cytosol | 1.17.4.2 | 411484.7.peg.1320 and 411484.7.peg.2424 | -
RNTR2: ribonucleoside-triphosphate reductase (GTP) | GTP + Reduced thioredoxin => dGTP + H2O + Oxidized thioredoxin | cytosol | 1.17.4.2 | 411484.7.peg.1320 and 411484.7.peg.2424 | -
NTPTP1: Nucleoside triphosphate tripolyhydrolase | dGTP + H2O => Deoxyguanosine + triphosphate(5-) | cytosol | 3.1.5.1 | 411484.7.peg.2331 and 411484.7.peg.2332 | -
RNTR3: ribonucleoside-triphosphate reductase (CTP) | CTP + Reduced thioredoxin => dCTP + H2O + Oxidized thioredoxin | cytosol | 1.17.4.2 | 411484.7.peg.1320 and 411484.7.peg.2424 | -
RNTR4: ribonucleoside-triphosphate reductase (UTP) | Reduced thioredoxin + UTP => dUTP + H2O + Oxidized thioredoxin | cytosol | 1.17.4.2 | 411484.7.peg.1320 and 411484.7.peg.2424 | -
DUTPDP: DUTP Diphosphatase | dUTP + H2O => dUMP + H+ + Diphosphate | cytosol | 3.6.1.-, 3.6.1.23, 3.6.1.9 | 411484.7.peg.1762 | -
TMDS: Thymidylate Synthase | dUMP + 5,10-Methylenetetrahydrofolate => 7,8-Dihydrofolate + dTMP | cytosol | 2.1.1.45 | 411484.7.101_20.peg | -
DTMPK: DTMP Kinase | dTMP + ATP => ADP + dTDP | cytosol | 2.7.4.12, 2.7.4.13, 2.7.4.9 | 411484.7.peg.2406 | -